D-Glutamine and D-glutamate metabolism in Blochmannia vafer (strain BVAF)
Subsystem of Path2Models BMID000000142038, a genome-scale metabolic model of Blochmannia vafer (strain BVAF). It holds 3 reactions and 3 genes.
The model assigns no subsystems; reactions are grouped by the KEGG pathway of their KEGG reaction, so a group may be only a fragment of its pathway. Arrows are two-way because the pipeline did not curate directions.

reaction | equation | compartment | EC | gene rule | PMID
UDP-N-acetylmuramoyl-L-alanine:D-glutamate ligase(ADP-forming) | H(+) + ADP + phosphate + UDP-N-acetylmuramoyl-L-alanyl-D-glutamate(4-) <-> UDP-N-acetylmuramoyl-L-alaninate(3-) + ATP + D-glutamate | intracellular | 6.3.2.9 | BVAF_141 | -
glutamate racemase | L-glutamate <-> D-glutamate | intracellular | 5.1.1.3 | BVAF_599 | -
UDP-N-acetylmuramate:L-alanine ligase (ADP-forming) | H(+) + UDP-N-acetylmuramoyl-L-alaninate(3-) + ADP + phosphate <-> ATP + L-alanine zwitterion + UDP-N-acetyl-alpha-D-muramate | intracellular | 6.3.2.8 | BVAF_144 | -

Genes: BVAF_144, BVAF_141, BVAF_599